# Cardiolipin Biosynthesis CL(16:0/16:1(9Z)/20:3(8Z,11Z,14Z)/20:3(8Z,11Z,14Z)) (SMP0083543, PW084561)

Organism: Caenorhabditis elegans
Category: Metabolic

## Reactions and transport
1. NADH + Dihydroxyacetone phosphate + Hydrogen Ion => NAD + Glycerol 3-phosphate; catalysed by Glycerol-3-phosphate dehydrogenase [NAD(+)], cytoplasmic (gpdh-2)
2. Palmityl-CoA + Glycerol 3-phosphate => Coenzyme A + LPA(16:0/0:0); catalysed by Probable glycerol-3-phosphate acyltransferase, mitochondrial (acl-6)
3. LPA(16:0/0:0) + Palmitoleyl-CoA => Coenzyme A + PA(16:0/16:1(9Z)); catalysed by Putative 1-acyl-sn-glycerol-3-phosphate acyltransferase acl-1 (acl-1)
4. Transport: PA(16:0/16:1(9Z)) [Mitochondrial Outer Membrane] => PA(16:0/16:1(9Z)) [Mitochondrial Inner Membrane]
5. Cytidine triphosphate + PA(16:0/16:1(9Z)) => CDP-DG(16:0/16:1(9Z)) + Pyrophosphate; catalysed by Phosphatidate cytidylyltransferase (cdgs-1); EC 2.7.7.41
6. CDP-DG(16:0/16:1(9Z)) + Glycerol 3-phosphate => PGP(16:0/16:1(9Z)) + Cytidine monophosphate; catalysed by CDP-diacylglycerol--glycerol-3-phosphate 3-phosphatidyltransferase (pgs-1); EC 2.7.8.5
7. PGP(16:0/16:1(9Z)) + Water => PG(16:0/16:1(9Z)) + Phosphate; catalysed by Uncharacterized protein (F13D11.3)
8. PG(16:0/16:1(9Z)) + CDP-DG(20:3(8Z,11Z,14Z)/20:3(8Z,11Z,14Z)) => Cytidine monophosphate + CL(16:0/16:1(9Z)/20:3(8Z,11Z,14Z)/20:3(8Z,11Z,14Z)); catalysed by Probable cardiolipin synthase (CMP-forming) (crls-1)

## Linked pathways
Glycolysis via Dihydroxyacetone phosphate

## Proteins
Probable glycerol-3-phosphate dehydrogenase 2 (gpdh-2, P34517); Probable cardiolipin synthase (CMP-forming) (crls-1, O01916); Uncharacterized protein (F13D11.3, Q19388); CDP-diacylglycerol--glycerol-3-phosphate 3-phosphatidyltransferase (pgs-1, Q9BL79); Phosphatidate cytidylyltransferase (cdgs-1, P53439); Putative 1-acyl-sn-glycerol-3-phosphate acyltransferase acl-1 (acl-1, Q93841); Probable glycerol-3-phosphate acyltransferase, mitochondrial (acl-6, Q22949)

## Metabolites
CDP-DG(16:0/16:1(9Z)); CDP-DG(20:3(8Z,11Z,14Z)/20:3(8Z,11Z,14Z)); CL(16:0/16:1(9Z)/20:3(8Z,11Z,14Z)/20:3(8Z,11Z,14Z)); Coenzyme A; Cytidine monophosphate; Cytidine triphosphate; Dihydroxyacetone phosphate; Glycerol 3-phosphate; Hydrogen Ion; LPA(16:0/0:0); NAD; NADH; PA(16:0/16:1(9Z)); PG(16:0/16:1(9Z)); PGP(16:0/16:1(9Z)); Palmitoleyl-CoA; Palmityl-CoA; Phosphate; Pyrophosphate; Water

## Summary
Cardiolipin (CL) is an important component of the inner mitochondrial membrane where it constitutes about 20% of the total lipid composition. It is essential for the optimal function of numerous enzymes that are involved in mitochondrial energy metabolism (Wikipedia). Cardiolipin biosynthesis occurs mainly in the mitochondria, but there also exists an alternative synthesis route for CDP-diacylglycerol that takes place in the endoplasmic reticulum. This second route may supplement this pathway. All membrane-localized enzymes are coloured dark green in the image. First, dihydroxyacetone phosphate (or glycerone phosphate) from glycolysis is used by the cytosolic enzyme glycerol-3-phosphate dehydrogenase [NAD(+)] to synthesize sn-glycerol 3-phosphate. Second, the mitochondrial outer membrane enzyme glycerol-3-phosphate acyltransferase esterifies an acyl-group to the sn-1 position of sn-glycerol 3-phosphate to form 1-acyl-sn-glycerol 3-phosphate (lysophosphatidic acid or LPA). Third, the enzyme 1-acyl-sn-glycerol-3-phosphate acyltransferase converts LPA into phosphatidic acid (PA or 1,2-diacyl-sn-glycerol 3-phosphate) by esterifying an acyl-group to the sn-2 position of the glycerol backbone. PA is then transferred to the inner mitochondrial membrane to continue cardiolipin synthesis. Fourth, magnesium-dependent phosphatidate cytidylyltransferase catalyzes the conversion of PA into CDP-diacylglycerol. Fifth, CDP-diacylglycerol--glycerol-3-phosphate 3-phosphatidyltransferase synthesizes phosphatidylglycerophosphate (PGP). Sixth, phosphatidylglycerophosphatase and protein-tyrosine phosphatase dephosphorylates PGP to form phosphatidylglycerol (PG). Last, cardiolipin synthase catalyzes the synthesis of cardiolipin by transferring a phosphatidyl group from a second CDP-diacylglycerol to PG.